D-Glutamine and D-glutamate metabolism in Gardnerella vaginalis
Subsystem of 2702.171 (emmamglass/Gardnerella_Pangenome), a genome-scale metabolic model of Gardnerella vaginalis. It holds 3 reactions and 3 genes.
The model file names no subsystems; reactions are grouped by the subsystem or pathway that their identifiers have in BiGG, VMH, KEGG or MetaCyc, so a group may be only a fragment of its pathway.
Identifiers like gva:HMPREF0424_1100 are KEGG genes, often of other species, which seem to stand in for this genome's matching genes.

1. UDP-N-acetylmuramate:L-alanine ligase (ADP-forming) (rxn02286_c), EC 6.3.2.8
   ATP + L-Alanine + UDP-MurNAc → ADP + Phosphate + H+ + UDP-N-acetylmuramoyl-L-alanine  (cytosol)
   Genes: gva:HMPREF0424_1100

2. UDP-N-acetylmuramoyl-L-alanine:D-glutamate ligase(ADP-forming) (rxn02008_c), EC 6.3.2.9
   UDP-N-acetylmuramoyl-L-alanine + D-Glutamate + ATP → UDP-N-acetylmuramoyl-L-alanyl-D-glutamate + ADP + Phosphate + H+  (cytosol)
   Genes: gva:HMPREF0424_1103

3. Glutamate Racemase (rxn00193_c), EC 5.1.1.3
   L-Glutamate ⇌ D-Glutamate  (cytosol)
   Genes: gva:HMPREF0424_0440